One subsystem of KBase model GCF_000204255.1, a genome-scale metabolic model of Chlamydia psittaci 6BC: 9 reactions and 7 genes.
The model file names no subsystems; reactions are grouped by the subsystem or pathway that their identifiers have in BiGG, VMH, KEGG or MetaCyc, so a group may be only a fragment of its pathway.

- Glyceraldehyde3-phosphate + Sedoheptulose7-phosphate ⇌ D-fructose-6-phosphate + D-Erythrose4-phosphate in the cytosol. sedoheptulose-7-phosphate:D-glyceraldehyde-3-phosphate glyceronetransferase (EC 2.2.1.2), encoded by tal.
- Glyceraldehyde3-phosphate + Sedoheptulose7-phosphate ⇌ ribose-5-phosphate + D-Xylulose5-phosphate in the cytosol. Sedoheptulose-7-phosphate:D-glyceraldehyde-3-phosphate glycolaldehyde transferase (EC 2.2.1.1), encoded by tkt.
- ribose-5-phosphate ⇌ D-Ribulose5-phosphate in the cytosol. D-ribose-5-phosphate aldose-ketose-isomerase (EC 5.3.1.6), encoded by rpiA.
- D-Ribulose5-phosphate ⇌ D-Xylulose5-phosphate in the cytosol. D-Ribulose-5-phosphate 3-epimerase (EC 5.1.3.1), encoded by rpe.
- ATP + ribose-5-phosphate → AMP + H+ + PRPP in the cytosol. ATP:D-ribose-5-phosphate diphosphotransferase (EC 2.7.6.1), no gene assigned.
- ADP + H+ + ribose-5-phosphate → ATP + D-Ribose in the cytosol. ATP:D-ribose 5-phosphotransferase (EC 2.7.1.15), no gene assigned.
- NADP + beta-D-Glucose 6-phosphate ⇌ NADPH + H+ + 6-phospho-D-glucono-1-5-lactone in the cytosol. beta-D-Glucose-6-phosphate:NADP+ 1-oxoreductase (EC 1.1.1.49), encoded by zwf.
- H2O + 6-phospho-D-glucono-1-5-lactone → H+ + 6-Phospho-D-gluconate in the cytosol. 6-Phospho-D-glucono-1,5-lactone lactonohydrolase (EC 3.1.1.31), encoded by pgl.
- NADP + 6-Phospho-D-gluconate → NADPH + CO2 + D-Ribulose5-phosphate in the cytosol. 6-Phospho-D-gluconate:NADP+ 2-oxidoreductase (decarboxylating) (EC 1.1.1.351, 1.1.1.44), encoded by gnd.

Genes: rpiA, rpe, pgl, tal, gnd, tkt, zwf

Subsystem: Pentose phosphate pathway